kojibiose degradation in an organism or community that the file does not name
Subsystem of ecoli_k12-draft (kshitijtandon/fisabio-gapseq-workshop), a genome-scale metabolic model of an organism or community that the file does not name. It holds 4 reactions and 2 genes.

reaction | equation | compartment | EC | gene rule | PMID
rxn05025_c0: 2-alpha-D-glucosyl-D-glucose:phosphate beta-D-glucosyltransferase | Phosphate + 2-alpha-D-Glucosyl-D-glucose → D-Glucose + beta-D-Glucose 1-phosphate | cytosol | 2.4.1.230 | NP_415832.1 | -
rxn01967_c0: beta-D-Glucose 1-phosphate 1,6-phosphomutase | beta-D-Glucose 1-phosphate ⇌ beta-D-Glucose 6-phosphate | cytosol | 5.4.2.6 | NP_415833.1 | -
rxn15664_c0: 2-alpha-D-glucosyl-D-glucose:phosphate beta-D-glucosyltransferase | Phosphate + 2-alpha-D-Glucosyl-D-glucose → beta-D-Glucose + beta-D-Glucose 1-phosphate | cytosol | 2.4.1.230 | NP_415832.1 | -
rxn15665_c0: 2-alpha-D-glucosyl-D-glucose:phosphate beta-D-glucosyltransferase | Phosphate + 2-alpha-D-Glucosyl-D-glucose → beta-D-Glucose 1-phosphate + ALPHA-D-GLUCOSE | cytosol | 2.4.1.230 | NP_415832.1 | -